Organism: Mus musculus
Category: Metabolic

## Description
A triglyceride (TG, triacylglycerol, TAG, or triacylglyceride) is an ester derived from glycerol and three fatty acids. Triglycerides are the main constituents of body fat in humans and other animals, as well as vegetable fat. They are also present in the blood to enable the bidirectional transference of adipose fat and blood glucose from the liver, and are a major component of human skin oils (Wikipedia). De novo biosynthesis of triglycerides is also known as the phosphatidic acid pathway, and it is mainly associated with the liver and adipose tissue. All membrane-localized enzymes are coloured dark green in the image. First, dihydroxyacetone phosphate (or glycerone phosphate) from glycolysis is used by the cytosolic enzyme glycerol-3-phosphate dehydrogenase [NAD(+)] to synthesize sn-glycerol 3-phosphate. Second, the mitochondrial outer membrane enzyme glycerol-3-phosphate acyltransferase esterifies an acyl-group to the sn-1 position of sn-glycerol 3-phosphate to form 1-acyl-sn-glycerol 3-phosphate (lysophosphatidic acid or LPA). The next three steps are localized to the endoplasmic reticulum membrane. The enzyme 1-acyl-sn-glycerol-3-phosphate acyltransferase converts LPA into phosphatidic acid (1,2-diacyl-sn-glycerol 3-phosphate) by esterifying an acyl-group to the sn-2 position of the glycerol backbone. Next, magnesium-dependent phosphatidate phosphatase catalyzes the conversion of phosphatidic acid into diacylglycerol. Last, the enzyme diacylglycerol O-acyltransferase synthesizes triacylglycerol from diacylglycerol and a fatty acyl-CoA.

## Reactions
1. NADH + Dihydroxyacetone phosphate + Hydrogen Ion => NAD + Glycerol 3-phosphate; catalysed by Glycerol-3-phosphate dehydrogenase [NAD(+)], cytoplasmic (Gpd1)
2. Heneicosanoyl-CoA + Glycerol 3-phosphate => Coenzyme A + LPA(21:0/0:0); catalysed by Glycerol-3-phosphate acyltransferase 1, mitochondrial (Gpam)
3. Transport: LPA(21:0/0:0) [Mitochondrial Outer Membrane] => LPA(21:0/0:0) [Endoplasmic Reticulum Membrane]
4. LPA(21:0/0:0) + Anteisopentacosanoyl-CoA => Coenzyme A + PA(21:0/a-25:0); catalysed by 1-acyl-sn-glycerol-3-phosphate acyltransferase beta (Agpat2)
5. Water + PA(21:0/a-25:0) => DG(21:0/a-25:0/0:0) + Phosphate; catalysed by Phosphatidate phosphatase LPIN1 (Lpin1)
6. Anteisopentacosanoyl-CoA + DG(21:0/a-25:0/0:0) => Coenzyme A + TG(21:0/a-25:0/a-25:0); catalysed by Diacylglycerol O-acyltransferase 1 (Dgat1)

## Linked pathways
Glycolysis via Dihydroxyacetone phosphate

## Proteins
Diacylglycerol O-acyltransferase 1 (Dgat1, Q9Z2A7); Glycerol-3-phosphate acyltransferase 1, mitochondrial (Gpam, Q61586); Phosphatidate phosphatase LPIN1 (Lpin1, Q91ZP3); 1-acyl-sn-glycerol-3-phosphate acyltransferase beta (Agpat2, Q8K3K7); Glycerol-3-phosphate dehydrogenase [NAD(+)], cytoplasmic (Gpd1, P13707)

## Metabolites
Anteisopentacosanoyl-CoA; Coenzyme A; DG(21:0/a-25:0/0:0); Dihydroxyacetone phosphate; Glycerol 3-phosphate; Heneicosanoyl-CoA; Hydrogen Ion; LPA(21:0/0:0); NAD; NADH; PA(21:0/a-25:0); Phosphate; TG(21:0/a-25:0/a-25:0); Water

Pathway: De Novo Triacylglycerol Biosynthesis TG(21:0/a-25:0/a-25:0) (SMP0102357, PW103397)